One subsystem of AGORA2 Campylobacter coli 1957, a genome-scale metabolic model of Campylobacter coli 1957, version 2.01: 28 reactions and 21 genes.

- chorismate + L-glutamine => 4-amino-4-deoxychorismate + L-glutamate in the cytosol. 4-amino-4-deoxychorismate synthase (EC 2.6.1.85), encoded by 887297.3.1395_21.peg or 887297.3.1396_22.peg.
- 4-amino-4-deoxychorismate => 4-Aminobenzoate + H+ + Pyruvate in the cytosol. 4-aminobenzoate synthase (EC 4.1.3.38), encoded by 887297.3.1396_22.peg.
- 2-Amino-4-hydroxy-6-hydroxymethyl-7,8-dihydropteridine + 4-Aminobenzoate => Dihydropteroate + H2O in the cytosol. dihydropteroate synthase (EC 2.5.1.15), encoded by WP_002810880.1.
- ATP + Dihydropteroate + L-glutamate => ADP + 7,8-Dihydrofolate + H+ + phosphate in the cytosol. dihydrofolate synthase (EC 6.3.2.12), encoded by 887297.3.981_11_19.peg.
- 7,8-Dihydrofolate + H+ + NADPH <=> NADP+ + 5,6,7,8-Tetrahydrofolate in the cytosol. Dihydrofolate Reductase (EC 1.5.1.3), encoded by 887297.3.1680_13.peg.
- 5-formyltetrahydrofolate(2-) + L-glutamate <=> H+ + N-Formyl-L-glutamate + 5,6,7,8-Tetrahydrofolate in the cytosol. 5-Formyltetrahydrofolate:L-glutamate N-formiminotransferase, encoded by CCO65_RS00615 or fmt [WP_002779405.1].
- ATP + L-glutamate + 5,6,7,8-Tetrahydrofolate => ADP + H+ + phosphate + Tetrahydrofolyl-[Glu](2) in the cytosol. TetrahydrofolateL-glutamate gamma-ligase (ADP-forming) (EC 6.3.2.17), encoded by 887297.3.981_11_19.peg.
- 5-Formiminotetrahydrofolate + L-glutamate <=> N-Formimidoyl-L-glutamate + H+ + 5,6,7,8-Tetrahydrofolate in the cytosol. Glutamate formiminotransferase (EC 2.1.2.5) @ Glutamate formyltransferase, encoded by CCO65_RS00615 or fmt [WP_002779405.1].
- Glycine + NAD+ + 5,6,7,8-Tetrahydrofolate => CO2 + 5,10-Methylenetetrahydrofolate + NADH + Ammonium in the cytosol. Glycine Cleavage System (EC 2.1.2.10), encoded by WP_002778539.1 or CCO65_RS06330.
- 5-Methyltetrahydrofolate + NADP+ <=> 2 H+ + 5,10-Methylenetetrahydrofolate + NADPH in the cytosol. methylenetetrahydrofolate reductase NADPH2 (EC 1.5.1.20), encoded by CCO65_RS04415.
- 5,10-Methylenetetrahydrofolate + NADP+ <=> 5,10-Methenyltetrahydrofolate + NADPH in the cytosol. Methylenetetrahydrofolate Dehydrogenase (NADP) (EC 1.5.1.5), encoded by CCO65_RS07255 and CCO65_RS07255.
- 5-formyltetrahydrofolate(2-) + H+ <=> H2O + 5,10-Methenyltetrahydrofolate in the cytosol. aminomethyltransferase, encoded by CCO65_RS06330 or WP_002778539.1.
- H2O + 5,10-Methenyltetrahydrofolate <=> 10-Formyltetrahydrofolate + H+ in the cytosol. Methenyltetrahydrofolate Cyclohydrolase (EC 3.5.4.9), encoded by CCO65_RS07255 and CCO65_RS07255.
- 10-Formyltetrahydrofolate + ATP + 4 L-glutamate => 10-formyltetrahydrofolate-[Glu](5) + ADP + 3 H2O + H+ + phosphate in the cytosol. Folylpolyglutamate Synthetase (10Fthf) (EC 6.3.2.17), encoded by CCO65_RS04200 and CCO65_RS04200.
- 10-Formyltetrahydrofolate + H2O => Formate + H+ + 5,6,7,8-Tetrahydrofolate in the cytosol. formyltetrahydrofolate deformylase (EC 3.5.1.10), encoded by CCO65_RS01710 or WP_002797988.1.
- ATP + 7,8-Dihydrofolate + Formate <=> 10-Formyldihydrofolate + ADP + phosphate in the cytosol. Formate:dihydrofolate ligase (ADP-forming), encoded by queC [WP_002779268.1].
- N2-Formyl-N1-(5-phospho-D-ribosyl)glycinamide + 2 H+ + 5,6,7,8-Tetrahydrofolate <=> N1-(5-Phospho-D-ribosyl)glycinamide + H2O + 5,10-Methenyltetrahydrofolate in the cytosol. rxn03005, encoded by CCO65_RS06330 or WP_002778539.1.
- 2-Amino-4-hydroxy-6-hydroxymethyl-7,8-dihydropteridine diphosphate + 4-Aminobenzoate => Dihydropteroate + Diphosphate in the cytosol. dihydropteroate synthase (EC 2.5.1.15), encoded by 887297.3.1680_13.peg.
- meso-2,6-Diaminoheptanedioate + H2O + NADP+ <=> H+ + L-2-Amino-6-oxopimelate + NADPH + Ammonium in the cytosol. Meso-diaminopimelate D-dehydrogenase (EC 1.4.1.16), encoded by 887297.3.495.peg.
- 7,8-dihydroneopterin 3-triphosphate(4-) + H2O => Dihydroneopterin monophosphate + H+ + Diphosphate in the cytosol. Dihydroneopterin triphosphate pyrophosphatase (EC 3.6.1.-), no gene assigned.
- Dihydroneopterin monophosphate + H2O => Dihydroneopterin + phosphate in the cytosol. Dihydroneopterin monophosphate dephosphorylase (EC 3.6.1.-), no gene assigned.
- Dihydroneopterin => 2-Amino-4-hydroxy-6-hydroxymethyl-7,8-dihydropteridine + glycolaldehyde in the cytosol. dihydroneopterin aldolase (EC 4.1.2.25), encoded by 887297.3.539_7.peg.
- 2-Amino-4-hydroxy-6-hydroxymethyl-7,8-dihydropteridine + ATP => 2-Amino-4-hydroxy-6-hydroxymethyl-7,8-dihydropteridine diphosphate + AMP + H+ in the cytosol. 2-amino-4-hydroxy-6-hydroxymethyldihydropteridine diphosphokinase (EC 2.7.6.3), encoded by 887297.3.1722.peg.
- 5-formyltetrahydrofolate(2-) + ATP => ADP + 5,10-Methenyltetrahydrofolate + phosphate in the cytosol. 5-Formethyltetrahydrofolate Cyclo-Ligase (EC 6.3.3.2), encoded by WP_002784378.1 or CCO65_RS04465.
- GTP + H2O => Formamidopyrimidine nucleoside triphosphate in the cytosol. GTP 7, 8-8, 9-Dihydrolase (EC 3.5.4.16), encoded by CCO65_RS06295.
- Formamidopyrimidine nucleoside triphosphate + H2O => 2,5-Diaminopyrimidine nucleoside triphosphate + Formate + H+ in the cytosol. Formamidopyrimidine Nucleoside Triphosphate 7, 8-8, 9-Dihydrolase (EC 3.5.4.16), encoded by CCO65_RS06295.
- 2,5-Diaminopyrimidine nucleoside triphosphate => 2,5-Diamino-6-(5-triphosphoryl-3,4-trihydroxy-2-oxopentyl)- amino-4-oxopyrimidine in the cytosol. GTP 7, 8-8, 9-Dihydrolase (EC 3.5.4.16), encoded by CCO65_RS06295.
- 7,8-dihydroneopterin 3-triphosphate(4-) + H2O => 2,5-Diamino-6-(5-triphosphoryl-3,4-trihydroxy-2-oxopentyl)- amino-4-oxopyrimidine in the cytosol. 2-Amino-4-Hydroxy-6- (Erythro-1, 2, 3-Trihydroxypropyl) Dihydropteridine Triphosphate 7, 8-8, 9-Dihydrolase (EC 3.5.4.16), encoded by CCO65_RS06295.

Subsystem: Folate metabolism